Pathway: Biosynthesis of secondary metabolites - Comamonas antarctica (part 3 of 3)
KEGG pathway aant01110
Organism: Comamonas antarctica (Prokaryotes > Bacteria > Betaproteobacteria > Comamonas)
Projected from a reference pathway through KEGG orthologs, so not all of it need apply to this organism.

## Further reactions
- Phosphatidylserine <=> Phosphatidylethanolamine. Phosphatidylserine <=> Phosphatidylethanolamine + CO2 (R02055, EC 4.1.1.65). Catalysed by phosphatidylserine decarboxylase: psd (HUK68_11170).
- Phosphatidate <=> CDP-diacylglycerol. CTP + Phosphatidate <=> Diphosphate + CDP-diacylglycerol (R01799, EC 2.7.7.41). Catalysed by phosphatidate cytidylyltransferase: HUK68_13105.
- Phosphatidate <=> 1-Acyl-sn-glycerol 3-phosphate. Phosphatidate + CoA <=> 1-Acyl-sn-glycerol 3-phosphate + Acyl-CoA (R02241, EC 2.3.1.51). Catalysed by 1-acyl-sn-glycerol-3-phosphate acyltransferase: HUK68_01980, HUK68_03290.
- Phosphatidylcholine <=> 1,2-Diacyl-sn-glycerol. Phosphatidylcholine + H2O <=> 1,2-Diacyl-sn-glycerol + Choline phosphate (R01312, EC 3.1.4.3). Catalysed by phospholipase C: HUK68_21405.
- 1,2-Diacyl-sn-glycerol <=> Phosphatidate. ATP + 1,2-Diacyl-sn-glycerol <=> ADP + Phosphatidate (R02240, EC 2.7.1.107). Catalysed by diacylglycerol kinase (ATP): HUK68_12775.
- Phosphatidylethanolamine <=> 1,2-Diacyl-sn-glycerol. Phosphatidylethanolamine + H2O <=> 1,2-Diacyl-sn-glycerol + Ethanolamine phosphate (R02052, EC 3.1.4.3). Catalysed by phospholipase C: HUK68_21405.
- ADP <=> ATP. ATP + NDP <=> ADP + Nucleoside triphosphate (R00331, EC 2.7.4.6). Catalysed by nucleoside-diphosphate kinase: ndk (HUK68_13675).
- L-Glutamate 5-semialdehyde <=> L-Glutamyl 5-phosphate. L-Glutamate 5-semialdehyde + Orthophosphate + NADP+ <=> L-Glutamyl 5-phosphate + NADPH + H+ (R03313, EC 1.2.1.41). Catalysed by glutamate-5-semialdehyde dehydrogenase: HUK68_00875.
- N-Acetyl-L-glutamate 5-semialdehyde <=> N-Acetyl-L-glutamate 5-phosphate. N-Acetyl-L-glutamate 5-semialdehyde + Orthophosphate + NADP+ <=> N-Acetyl-L-glutamate 5-phosphate + NADPH + H+ (R03443, EC 1.2.1.38). Catalysed by N-acetyl-gamma-glutamyl-phosphate reductase: argC (HUK68_00525).
- S-Adenosylmethioninamine + Putrescine <=> Spermidine. S-Adenosylmethioninamine + Putrescine <=> 5'-Methylthioadenosine + Spermidine (R01920, EC 2.5.1.16). Catalysed by spermidine synthase: HUK68_15195.
- L-Ornithine <=> L-Proline. L-Ornithine <=> L-Proline + Ammonia (R00671, EC 4.3.1.12). Catalysed by ornithine cyclodeaminase: HUK68_20870.
- sn-Glycerol 3-phosphate <=> Glycerone phosphate. sn-Glycerol 3-phosphate + NAD+ <=> Glycerone phosphate + NADH + H+ (R00842, EC 1.1.1.94). Catalysed by glycerol-3-phosphate dehydrogenase (NAD(P)+): HUK68_03745.
- sn-Glycerol 3-phosphate <=> Glycerone phosphate. sn-Glycerol 3-phosphate + NADP+ <=> Glycerone phosphate + NADPH + H+ (R00844, EC 1.1.1.94). Catalysed by glycerol-3-phosphate dehydrogenase (NAD(P)+): HUK68_03745.
- sn-Glycerol 3-phosphate <=> Glycerone phosphate. sn-Glycerol 3-phosphate + FAD <=> Glycerone phosphate + FADH2 (R00848, EC 1.1.5.3). Catalysed by glycerol-3-phosphate dehydrogenase: HUK68_01180.
- sn-Glycerol 3-phosphate <=> 1-Acyl-sn-glycerol 3-phosphate. Acyl phosphate + sn-Glycerol 3-phosphate <=> 1-Acyl-sn-glycerol 3-phosphate + Orthophosphate (R12241, EC 2.3.1.275). Catalysed by acyl phosphate:glycerol-3-phosphate acyltransferase: plsY (HUK68_12435).
- D-Ribulose 5-phosphate <=> D-Xylulose 5-phosphate (R01529, EC 5.1.3.1). Catalysed by ribulose-phosphate 3-epimerase: rpe (HUK68_01075).
- 2-Polyprenyl-6-methoxy-1,4-benzoquinone <=> 2-Polyprenyl-3-methyl-6-methoxy-1,4-benzoquinone. 2-Polyprenyl-6-methoxy-1,4-benzoquinone + S-Adenosyl-L-methionine <=> 2-Polyprenyl-3-methyl-6-methoxy-1,4-benzoquinone + S-Adenosyl-L-homocysteine (R08774). Catalysed by demethylmenaquinone methyltransferase / 2-methoxy-6-polyprenyl-1,4-benzoquinol methylase: ubiE.
- 2-Polyprenyl-3-methyl-6-methoxy-1,4-benzoquinone <=> 2-Polyprenyl-3-methyl-5-hydroxy-6-methoxy-1,4-benzoquinone. 2-Polyprenyl-3-methyl-6-methoxy-1,4-benzoquinone + Reduced acceptor + Oxygen <=> 2-Polyprenyl-3-methyl-5-hydroxy-6-methoxy-1,4-benzoquinone + Acceptor + H2O (R08775, EC 1.14.13.-). Catalysed by 3-demethoxyubiquinol 3-hydroxylase: coq7.
- D-Fructose 6-phosphate <=> D-Fructose 1,6-bisphosphate. ATP + D-Fructose 6-phosphate <=> ADP + D-Fructose 1,6-bisphosphate (R00756, EC 2.7.1.11). Catalysed by ATP-dependent phosphofructokinase / diphosphate-dependent phosphofructokinase: HUK68_04810.
- D-Fructose 1,6-bisphosphate <=> Glycerone phosphate + D-Glyceraldehyde 3-phosphate (R01068, EC 4.1.2.13). Catalysed by fructose-bisphosphate aldolase, class II: HUK68_00730.
- D-Glyceraldehyde 3-phosphate <=> Glycerone phosphate (R01015, EC 5.3.1.1). Catalysed by triosephosphate isomerase (TIM): HUK68_14290.
- D-Glyceraldehyde 3-phosphate <=> 3-Phospho-D-glyceroyl phosphate. D-Glyceraldehyde 3-phosphate + Orthophosphate + NAD+ <=> 3-Phospho-D-glyceroyl phosphate + NADH + H+ (R01061, EC 1.2.1.12). Catalysed by glyceraldehyde 3-phosphate dehydrogenase (phosphorylating): gap (HUK68_00700).
- D-Glyceraldehyde 3-phosphate + D-Fructose 6-phosphate <=> D-Erythrose 4-phosphate + D-Xylulose 5-phosphate. D-Fructose 6-phosphate + D-Glyceraldehyde 3-phosphate <=> D-Erythrose 4-phosphate + D-Xylulose 5-phosphate (R01067, EC 2.2.1.1). Catalysed by transketolase: tkt (HUK68_00705).
- D-Glyceraldehyde 3-phosphate + Sedoheptulose 7-phosphate <=> D-Xylulose 5-phosphate + D-Ribose 5-phosphate. Sedoheptulose 7-phosphate + D-Glyceraldehyde 3-phosphate <=> D-Ribose 5-phosphate + D-Xylulose 5-phosphate (R01641, EC 2.2.1.1). Catalysed by transketolase: tkt.
- D-Ribose 5-phosphate <=> 5-Phospho-alpha-D-ribose 1-diphosphate. ATP + D-Ribose 5-phosphate <=> AMP + 5-Phospho-alpha-D-ribose 1-diphosphate (R01049, EC 2.7.6.1). Catalysed by ribose-phosphate pyrophosphokinase: HUK68_15445.
- D-Ribose 5-phosphate <=> D-Ribulose 5-phosphate (R01056, EC 5.3.1.6). Catalysed by ribose 5-phosphate isomerase A: rpiA (HUK68_09095).
- D-Glyceraldehyde 3-phosphate + Sedoheptulose 7-phosphate <=> D-Erythrose 4-phosphate + D-Fructose 6-phosphate. Sedoheptulose 7-phosphate + D-Glyceraldehyde 3-phosphate <=> D-Erythrose 4-phosphate + D-Fructose 6-phosphate (R08575, EC 2.2.1.2). Catalysed by transaldolase: tal (HUK68_16215).
- D-Fructose 6-phosphate <=> D-Fructose 1,6-bisphosphate. D-Fructose 1,6-bisphosphate + H2O <=> D-Fructose 6-phosphate + Orthophosphate (R00762, EC 3.1.3.11). Catalysed by fructose-1,6-bisphosphatase I: HUK68_08060.
- D-Fructose 6-phosphate <=> D-Fructose 1,6-bisphosphate. Diphosphate + D-Fructose 6-phosphate <=> Orthophosphate + D-Fructose 1,6-bisphosphate (R00764, EC 2.7.1.90). Catalysed by ATP-dependent phosphofructokinase / diphosphate-dependent phosphofructokinase: HUK68_04810.
- L-2-Aminoadipate <=> 2-Oxoadipate. L-2-Aminoadipate + 2-Oxoglutarate <=> 2-Oxoadipate + L-Glutamate (R01939, EC 2.6.1.39). Catalysed by 2-aminoadipate transaminase: HUK68_12120, HUK68_17445.
- 2-Oxoadipate <=> Glutaryl-CoA. 2-Oxoadipate + CoA + NAD+ <=> Glutaryl-CoA + CO2 + NADH + H+ (R01933, EC 1.2.1.-). Catalysed by dihydrolipoyl dehydrogenase: lpdA, HUK68_08805; 2-oxoglutarate dehydrogenase E2 component (dihydrolipoamide succinyltransferase): odhB.
- Glutaryl-CoA <=> Crotonoyl-CoA. Glutaryl-CoA + Electron-transferring flavoprotein <=> Crotonoyl-CoA + Reduced electron-transferring flavoprotein + CO2 (R02488, EC 1.3.8.6). Catalysed by glutaryl-CoA dehydrogenase: HUK68_04070.
- Indole <=> L-Tryptophan. L-Serine + Indole <=> L-Tryptophan + H2O (R00674, EC 4.2.1.20). Catalysed by tryptophan synthase alpha chain: HUK68_14575; tryptophan synthase beta chain: trpB.
- Shikimate <=> 3-Dehydroshikimate. Shikimate + PQQ <=> 3-Dehydroshikimate + PQQH2 (R02415, EC 1.1.5.8). Catalysed by quinate dehydrogenase (quinone): HUK68_07940, HUK68_11805, HUK68_19800.
- L-Arginine <=> Urea + L-Ornithine. L-Arginine + H2O <=> L-Ornithine + Urea (R00551, EC 3.5.3.1). Catalysed by arginase: HUK68_20875.
- Urea-1-carboxylate <=> CO2. Urea-1-carboxylate + H2O <=> 2 CO2 + 2 Ammonia (R00005, EC 3.5.1.54). Catalysed by allophanate hydrolase: atzF (HUK68_19255).
- L-Arginine <=> Agmatine. L-Arginine <=> Agmatine + CO2 (R00566, EC 4.1.1.19). Catalysed by arginine decarboxylase: HUK68_07035.
- Propanoyl-CoA <=> (S)-Methylmalonyl-CoA. ATP + Propanoyl-CoA + HCO3- <=> ADP + Orthophosphate + (S)-Methylmalonyl-CoA (R01859, EC 6.4.1.3). Catalysed by propionyl-CoA carboxylase alpha subunit: HUK68_09410; propionyl-CoA carboxylase beta subunit: HUK68_09415; acetyl-CoA/propionyl-CoA/long-chain acyl-CoA carboxylase, biotin carboxylase, biotin carboxyl carrier protein: HUK68_11350.
- Prephenate <=> 3-(4-Hydroxyphenyl)pyruvate. Prephenate + NAD+ <=> 3-(4-Hydroxyphenyl)pyruvate + CO2 + NADH + H+ (R01728, EC 1.3.1.12). Catalysed by prephenate dehydrogenase: HUK68_07670.
- Isocitrate <=> Oxalosuccinate. Isocitrate + NADP+ <=> Oxalosuccinate + NADPH + H+ (R01899, EC 1.1.1.42). Catalysed by isocitrate dehydrogenase: HUK68_08635, icd (HUK68_08645).
- Oxalosuccinate <=> 2-Oxoglutarate. Oxalosuccinate <=> 2-Oxoglutarate + CO2 (R00268, EC 1.1.1.42). Catalysed by isocitrate dehydrogenase: HUK68_08635, icd.
- (S)-Malate <=> Oxaloacetate. (S)-Malate + Quinone <=> Oxaloacetate + Hydroquinone (R00361, EC 1.1.5.4). Catalysed by malate dehydrogenase (quinone): mqo (HUK68_08455).
- (S)-Malate <=> Fumarate. (S)-Malate <=> Fumarate + H2O (R01082, EC 4.2.1.2). Catalysed by fumarate hydratase, class I: HUK68_12395; fumarate hydratase, class II: fumC (HUK68_12390).
- alpha-D-Glucose 6-phosphate <=> beta-D-Glucose 6-phosphate (R02739, EC 5.1.3.15, 5.3.1.9). Catalysed by glucose-6-phosphate 1-epimerase: HUK68_15870; glucose-6-phosphate isomerase: pgi (HUK68_16210).
- D-Glucono-1,5-lactone 6-phosphate <=> 6-Phospho-D-gluconate. D-Glucono-1,5-lactone 6-phosphate + H2O <=> 6-Phospho-D-gluconate (R02035, EC 3.1.1.31). Catalysed by 6-phosphogluconolactonase: HUK68_21775.
- alpha-D-Glucose 6-phosphate <=> beta-D-Fructose 6-phosphate (R02740, EC 5.3.1.9). Catalysed by glucose-6-phosphate isomerase: pgi.
- alpha-D-Glucose 6-phosphate <=> D-Fructose 6-phosphate (R13199, EC 5.3.1.9). Catalysed by glucose-6-phosphate isomerase: pgi.
- D-Glucono-1,5-lactone <=> D-Gluconic acid. D-Glucono-1,5-lactone + H2O <=> D-Gluconic acid (R01519, EC 3.1.1.17). Catalysed by gluconolactonase: HUK68_05060, HUK68_18445.
- D-Gluconic acid <=> 6-Phospho-D-gluconate. ATP + D-Gluconic acid <=> ADP + 6-Phospho-D-gluconate (R01737, EC 2.7.1.12). Catalysed by gluconokinase: HUK68_10040.
- D-Glucose <=> D-Glucono-1,5-lactone. D-Glucose + Ubiquinone <=> D-Glucono-1,5-lactone + Ubiquinol (R06620, EC 1.1.5.2). Catalysed by quinoprotein glucose dehydrogenase: HUK68_18260.
- D-Glucose 6-phosphate <=> D-Fructose 6-phosphate (R00771, EC 5.3.1.9). Catalysed by glucose-6-phosphate isomerase: pgi.
- 1D-myo-Inositol 3-phosphate <=> myo-Inositol. 1D-myo-Inositol 3-phosphate + H2O <=> myo-Inositol + Orthophosphate (R01187, EC 3.1.3.25). Catalysed by myo-inositol-1(or 4)-monophosphatase: HUK68_05710.
- L-Homoserine <=> O-Succinyl-L-homoserine. Succinyl-CoA + L-Homoserine <=> CoA + O-Succinyl-L-homoserine (R01777, EC 2.3.1.46). Catalysed by homoserine O-acetyltransferase/O-succinyltransferase: HUK68_00115.
- Succinate <=> Succinyl-CoA. ATP + Succinate + CoA <=> ADP + Orthophosphate + Succinyl-CoA (R00405, EC 6.2.1.5). Catalysed by succinyl-CoA synthetase alpha subunit: HUK68_00515; succinyl-CoA synthetase beta subunit: sucC (HUK68_00520).
- Succinate <=> Fumarate. Quinone + Succinate <=> Hydroquinone + Fumarate (R02164, EC 1.3.5.1). Catalysed by succinate dehydrogenase flavoprotein subunit: HUK68_05960; succinate dehydrogenase iron-sulfur subunit: HUK68_05955; succinate dehydrogenase cytochrome b subunit: sdhC (HUK68_05970); succinate dehydrogenase membrane anchor subunit: sdhD (HUK68_05965).
- Succinate <=> Succinyl-CoA. Succinyl-CoA + Acetate <=> Acetyl-CoA + Succinate (R10343, EC 2.8.3.18). Catalysed by succinyl-CoA:acetate CoA-transferase: HUK68_18870.
- L-Threonine <=> 2-Oxobutanoate. L-Threonine <=> 2-Oxobutanoate + Ammonia (R00996, EC 4.3.1.19). Catalysed by threonine dehydratase: ilvA, HUK68_18770.
- Links Echinenone and 3'-Hydroxyechinenone. Echinenone + 2 Reduced ferredoxin + H+ + Oxygen <=> 3'-Hydroxyechinenone + 2 Oxidized ferredoxin + H2O (R07561, EC 1.14.15.24). Catalysed by beta-carotene 3-hydroxylase: HUK68_21180.
- Links 3'-Hydroxyechinenone and Adonixanthin. 3'-Hydroxyechinenone + 2 Reduced ferredoxin + H+ + Oxygen <=> Adonixanthin + 2 Oxidized ferredoxin + H2O (R07569, EC 1.14.15.24). Catalysed by beta-carotene 3-hydroxylase: HUK68_21180.
- Echinenone <=> 3-Hydroxyechinenone. Echinenone + 2 Reduced ferredoxin + H+ + Oxygen <=> 3-Hydroxyechinenone + 2 Oxidized ferredoxin + H2O (R07562, EC 1.14.15.24). Catalysed by beta-carotene 3-hydroxylase: HUK68_21180.
- 3-Hydroxyechinenone <=> Adonixanthin. 3-Hydroxyechinenone + 2 Reduced ferredoxin + H+ + Oxygen <=> Adonixanthin + 2 Oxidized ferredoxin + H2O (R07570, EC 1.14.15.24). Catalysed by beta-carotene 3-hydroxylase: HUK68_21180.
- Zeaxanthin <=> Zeaxanthin diglucoside. Zeaxanthin + 2 UDP-glucose <=> Zeaxanthin diglucoside + 2 UDP (R07574, EC 2.4.1.276). Catalysed by zeaxanthin glucosyltransferase: HUK68_21200.
- Penicillin <=> 6-Aminopenicillanate. Penicillin + H2O <=> Carboxylate + 6-Aminopenicillanate (R02170, EC 3.5.1.11). Catalysed by penicillin G amidase: HUK68_12505.
- Fe-coproporphyrin III <=> Coproporphyrin III. Fe-coproporphyrin III + 2 H+ <=> Coproporphyrin III + Fe2+ (R11329, EC 4.99.1.9). Catalysed by protoporphyrin/coproporphyrin ferrochelatase: HUK68_06620.
- Aminofructose 6-phosphate <=> Iminoerythrose 4-phosphate. Aminofructose 6-phosphate + D-Ribose 5-phosphate <=> Iminoerythrose 4-phosphate + Sedoheptulose 7-phosphate (R06590, EC 2.2.1.1). Catalysed by transketolase: tkt.
- AMP <=> ADP. ATP + AMP <=> 2 ADP (R00127, EC 2.7.4.3). Catalysed by adenylate kinase: adk (HUK68_08590).
- IMP <=> 1-(5'-Phosphoribosyl)-5-formamido-4-imidazolecarboxamide. IMP + H2O <=> 1-(5'-Phosphoribosyl)-5-formamido-4-imidazolecarboxamide (R01127, EC 3.5.4.10). Catalysed by phosphoribosylaminoimidazolecarboxamide formyltransferase / IMP cyclohydrolase: purH (HUK68_03190).
- IMP <=> Xanthosine 5'-phosphate. IMP + NAD+ + H2O <=> Xanthosine 5'-phosphate + NADH + H+ (R01130, EC 1.1.1.205). Catalysed by IMP dehydrogenase: guaB (HUK68_07345).
- Xanthosine 5'-phosphate <=> Xanthosine. Xanthosine 5'-phosphate + H2O <=> Xanthosine + Orthophosphate (R02719, EC 3.1.3.5). Catalysed by 5'-nucleotidase: HUK68_16345; 5'/3'-nucleotidase: surE (HUK68_13705); 5'-nucleotidase / UDP-sugar diphosphatase: HUK68_11555.
- Xanthosine <=> Xanthine. Xanthosine + Orthophosphate <=> Xanthine + alpha-D-Ribose 1-phosphate (R02297, EC 2.4.2.1). Catalysed by purine/pyrimidine-nucleoside phosphorylase: HUK68_07435.
- L-Asparagine <=> L-Aspartate. L-Asparagine + H2O <=> L-Aspartate + Ammonia (R00485, EC 3.5.1.1, 3.5.1.38). Catalysed by L-asparaginase: HUK68_08585; glutamin-(asparagin-)ase: HUK68_17505; L-asparaginase / beta-aspartyl-peptidase: HUK68_11750.
- Sulfate <=> Adenylyl sulfate. ATP + Sulfate <=> Diphosphate + Adenylyl sulfate (R00529, EC 2.7.7.4). Catalysed by sulfate adenylyltransferase subunit 1: HUK68_11150; sulfate adenylyltransferase subunit 2: cysD (HUK68_11145).
- Ethanol <=> Acetaldehyde. Ethanol + NADP+ <=> Acetaldehyde + NADPH + H+ (R00746, EC 1.1.1.2). Catalysed by alcohol dehydrogenase (NADP+): HUK68_21005.
- Ethanol <=> Acetaldehyde. Ethanol + NAD+ <=> Acetaldehyde + NADH + H+ (R00754, EC 1.1.1.1). Catalysed by S-(hydroxymethyl)glutathione dehydrogenase / alcohol dehydrogenase: HUK68_10400, HUK68_20905.
- 5-Phosphoribosylamine <=> 5-Phospho-alpha-D-ribose 1-diphosphate. 5-Phosphoribosylamine + Diphosphate + L-Glutamate <=> L-Glutamine + 5-Phospho-alpha-D-ribose 1-diphosphate + H2O (R01072, EC 2.4.2.14). Catalysed by amidophosphoribosyltransferase: purF (HUK68_07465).
- L-Leucine <=> 4-Methyl-2-oxopentanoate. L-Leucine + 2-Oxoglutarate <=> 4-Methyl-2-oxopentanoate + L-Glutamate (R01090, EC 2.6.1.42). Catalysed by branched-chain amino acid aminotransferase: HUK68_18340.
- Butanoyl-CoA <=> Crotonoyl-CoA. Butanoyl-CoA + FAD <=> FADH2 + Crotonoyl-CoA (R01175, EC 1.3.8.1, 1.3.8.7). Catalysed by butyryl-CoA dehydrogenase: HUK68_16965; acyl-CoA dehydrogenase: HUK68_07100, HUK68_08080, HUK68_09050, HUK68_20610, HUK68_20795.
- Apo-[acyl-carrier protein] <=> Acyl-carrier protein. CoA + Apo-[acyl-carrier protein] <=> Adenosine 3',5'-bisphosphate + Acyl-carrier protein (R01625, EC 2.7.8.7). Catalysed by holo-[acyl-carrier protein] synthase: HUK68_14625.
- N-Acetylornithine <=> N-Acetyl-L-glutamate 5-semialdehyde. N-Acetylornithine + 2-Oxoglutarate <=> N-Acetyl-L-glutamate 5-semialdehyde + L-Glutamate (R02283, EC 2.6.1.11). Catalysed by acetylornithine/N-succinyldiaminopimelate aminotransferase: HUK68_05125.
- (R,R)-Butane-2,3-diol <=> (R)-Acetoin. (R,R)-Butane-2,3-diol + NAD+ <=> (R)-Acetoin + NADH + H+ (R02946, EC 1.1.1.4). Catalysed by meso-butanediol dehydrogenase / (S,S)-butanediol dehydrogenase / diacetyl reductase: HUK68_17645, HUK68_20760.
- (S)-3-Hydroxybutanoyl-CoA <=> Crotonoyl-CoA. (S)-3-Hydroxybutanoyl-CoA <=> Crotonoyl-CoA + H2O (R03026, EC 4.2.1.150, 4.2.1.17). Catalysed by enoyl-CoA hydratase: HUK68_02640; short-chain-enoyl-CoA hydratase: HUK68_09385, HUK68_21160.
- (S)-2-Methylbutanoyl-CoA <=> 2-Methylbut-2-enoyl-CoA. (S)-2-Methylbutanoyl-CoA + Acceptor <=> 2-Methylbut-2-enoyl-CoA + Reduced acceptor (R03172, EC 1.3.8.1, 1.3.8.7). Catalysed by butyryl-CoA dehydrogenase: HUK68_16965; acyl-CoA dehydrogenase: HUK68_07100, HUK68_08080, HUK68_09050, HUK68_20610, HUK68_20795.
- (S,S)-Butane-2,3-diol <=> (S)-Acetoin. (S,S)-Butane-2,3-diol + NAD+ <=> (S)-Acetoin + NADH + H+ (R03707, EC 1.1.1.76). Catalysed by meso-butanediol dehydrogenase / (S,S)-butanediol dehydrogenase / diacetyl reductase: HUK68_17645, HUK68_20760.
- 5-Phosphoribosylamine <=> 5'-Phosphoribosylglycinamide. ATP + 5-Phosphoribosylamine + Glycine <=> ADP + Orthophosphate + 5'-Phosphoribosylglycinamide (R04144, EC 6.3.4.13). Catalysed by phosphoribosylamine---glycine ligase: purD (HUK68_09880).
- 5'-Phosphoribosylglycinamide <=> 5'-Phosphoribosyl-N-formylglycinamide. 10-Formyltetrahydrofolate + 5'-Phosphoribosylglycinamide <=> Tetrahydrofolate + 5'-Phosphoribosyl-N-formylglycinamide (R04325, EC 2.1.2.2). Catalysed by phosphoribosylglycinamide formyltransferase 1: HUK68_15075.
- 5'-Phosphoribosyl-N-formylglycinamide <=> 2-(Formamido)-N1-(5'-phosphoribosyl)acetamidine. ATP + 5'-Phosphoribosyl-N-formylglycinamide + L-Glutamine + H2O <=> ADP + Orthophosphate + 2-(Formamido)-N1-(5'-phosphoribosyl)acetamidine + L-Glutamate (R04463, EC 6.3.5.3). Catalysed by phosphoribosylformylglycinamidine synthase: purL (HUK68_12660).
- 2-(Formamido)-N1-(5'-phosphoribosyl)acetamidine <=> Aminoimidazole ribotide. ATP + 2-(Formamido)-N1-(5'-phosphoribosyl)acetamidine <=> ADP + Orthophosphate + Aminoimidazole ribotide (R04208, EC 6.3.3.1). Catalysed by phosphoribosylformylglycinamidine cyclo-ligase: HUK68_05155.
- Aminoimidazole ribotide <=> 5-Carboxyamino-1-(5-phospho-D-ribosyl)imidazole. ATP + Aminoimidazole ribotide + HCO3- <=> ADP + Orthophosphate + 5-Carboxyamino-1-(5-phospho-D-ribosyl)imidazole (R07404, EC 6.3.4.18). Catalysed by 5-(carboxyamino)imidazole ribonucleotide synthase: HUK68_00790.
- 5-Carboxyamino-1-(5-phospho-D-ribosyl)imidazole <=> 1-(5-Phospho-D-ribosyl)-5-amino-4-imidazolecarboxylate (R07405, EC 5.4.99.18). Catalysed by 5-(carboxyamino)imidazole ribonucleotide mutase: purE (HUK68_00795).
- 1-(5-Phospho-D-ribosyl)-5-amino-4-imidazolecarboxylate <=> 1-(5'-Phosphoribosyl)-5-amino-4-(N-succinocarboxamide)-imidazole. ATP + 1-(5-Phospho-D-ribosyl)-5-amino-4-imidazolecarboxylate + L-Aspartate <=> ADP + Orthophosphate + 1-(5'-Phosphoribosyl)-5-amino-4-(N-succinocarboxamide)-imidazole (R04591, EC 6.3.2.6). Catalysed by phosphoribosylaminoimidazole-succinocarboxamide synthase: HUK68_00805.
- 1-(5'-Phosphoribosyl)-5-amino-4-(N-succinocarboxamide)-imidazole <=> 1-(5'-Phosphoribosyl)-5-amino-4-imidazolecarboxamide. 1-(5'-Phosphoribosyl)-5-amino-4-(N-succinocarboxamide)-imidazole <=> Fumarate + 1-(5'-Phosphoribosyl)-5-amino-4-imidazolecarboxamide (R04559, EC 4.3.2.2). Catalysed by adenylosuccinate lyase: purB (HUK68_00445).
- 1-(5'-Phosphoribosyl)-5-amino-4-imidazolecarboxamide <=> 1-(5'-Phosphoribosyl)-5-formamido-4-imidazolecarboxamide. 10-Formyltetrahydrofolate + 1-(5'-Phosphoribosyl)-5-amino-4-imidazolecarboxamide <=> Tetrahydrofolate + 1-(5'-Phosphoribosyl)-5-formamido-4-imidazolecarboxamide (R04560, EC 2.1.2.3). Catalysed by phosphoribosylaminoimidazolecarboxamide formyltransferase / IMP cyclohydrolase: purH.
- 5'-Phosphoribosylglycinamide <=> 5'-Phosphoribosyl-N-formylglycinamide. Formate + ATP + 5'-Phosphoribosylglycinamide <=> ADP + Orthophosphate + 5'-Phosphoribosyl-N-formylglycinamide (R06974, EC 6.3.1.21). Catalysed by phosphoribosylglycinamide formyltransferase 2: purT (HUK68_01635).
- (2S,3S)-3-Hydroxy-2-methylbutanoyl-CoA <=> 2-Methylbut-2-enoyl-CoA. (2S,3S)-3-Hydroxy-2-methylbutanoyl-CoA <=> 2-Methylbut-2-enoyl-CoA + H2O (R04204, EC 4.2.1.17). Catalysed by enoyl-CoA hydratase: HUK68_02640.
- 2-Octaprenyl-6-methoxy-1,4-benzoquinone <=> 2-Octaprenyl-3-methyl-6-methoxy-1,4-benzoquinone. 2-Octaprenyl-6-methoxy-1,4-benzoquinone + S-Adenosyl-L-methionine <=> 2-Octaprenyl-3-methyl-6-methoxy-1,4-benzoquinone + S-Adenosyl-L-homocysteine (R04990). Catalysed by demethylmenaquinone methyltransferase / 2-methoxy-6-polyprenyl-1,4-benzoquinol methylase: ubiE.
- 2-Octaprenyl-3-methyl-5-hydroxy-6-methoxy-1,4-benzoquinone <=> Ubiquinone-8. 2-Octaprenyl-3-methyl-5-hydroxy-6-methoxy-1,4-benzoquinone + S-Adenosyl-L-methionine <=> Ubiquinone-8 + S-Adenosyl-L-homocysteine (R05614, EC 2.1.1.64). Catalysed by 2-polyprenyl-6-hydroxyphenyl methylase / 3-demethylubiquinone-9 3-methyltransferase: ubiG.
- meso-2,3-Butanediol <=> (R)-Acetoin. meso-2,3-Butanediol + NAD+ <=> (R)-Acetoin + NADH + H+ (R10505, EC 1.1.1.-). Catalysed by meso-butanediol dehydrogenase / (S,S)-butanediol dehydrogenase / diacetyl reductase: HUK68_17645, HUK68_20760.
- Very-long-chain acyl-CoA <=> Very-long-chain alpha-carboxyacyl-CoA. ATP + Very-long-chain acyl-CoA + HCO3- <=> ADP + Orthophosphate + Very-long-chain alpha-carboxyacyl-CoA (R13256, EC 6.4.1.-). Catalysed by acetyl-CoA/propionyl-CoA/long-chain acyl-CoA carboxylase, biotin carboxylase, biotin carboxyl carrier protein: HUK68_11350.
- UDP-glucose <=> D-Glucose 1-phosphate. UTP + D-Glucose 1-phosphate <=> Diphosphate + UDP-glucose (R00289, EC 2.7.7.9). Catalysed by UTP--glucose-1-phosphate uridylyltransferase: galU (HUK68_05490).
- UDP-glucose <=> alpha,alpha'-Trehalose 6-phosphate. UDP-glucose + alpha-D-Glucose 6-phosphate <=> UDP + alpha,alpha'-Trehalose 6-phosphate (R02737, EC 2.4.1.15). Catalysed by trehalose 6-phosphate synthase: HUK68_20030.
- alpha,alpha'-Trehalose 6-phosphate <=> alpha,alpha-Trehalose. alpha,alpha'-Trehalose 6-phosphate + H2O <=> alpha,alpha-Trehalose + Orthophosphate (R02778, EC 3.1.3.12). Catalysed by trehalose 6-phosphate phosphatase: otsB (HUK68_20005).
- Prephytoene diphosphate <=> all-trans-Phytoene + Diphosphate (R07270, EC 2.5.1.32). Catalysed by 15-cis-phytoene synthase: hpnD, HUK68_21185.
- Enzyme N6-(dihydrolipoyl)lysine + NAD+ <=> Enzyme N6-(lipoyl)lysine + NADH + H+ (R07618, EC 1.8.1.4). Catalysed by dihydrolipoyl dehydrogenase: lpdA, HUK68_08805.

## Other genes on the map
- plsX (HUK68_14710): phosphate acyltransferase PlsX [K03621; EC 2.3.1.274]

## Modules complete in this genome
- Valine/isoleucine biosynthesis, pyruvate => valine / 2-oxobutanoate => isoleucine (M00019)
- Cysteine biosynthesis, serine => cysteine (M00021)
- Shikimate pathway, phosphoenolpyruvate + erythrose-4P => chorismate (M00022)
- Tryptophan biosynthesis, chorismate => tryptophan (M00023)
- Phenylalanine biosynthesis, chorismate => phenylpyruvate => phenylalanine (M00024)
- Riboflavin biosynthesis, plants and bacteria, GTP => riboflavin/FMN/FAD (M00125)
- Histidine biosynthesis, PRPP => histidine (M00026)
- Glyoxylate cycle (M00012)
- Threonine biosynthesis, aspartate => homoserine => threonine (M00018)
- Heme biosynthesis, plants and bacteria, glutamate => heme (M00121)
- Lycopene biosynthesis, geranylgeranyl-PP => lycopene (M00097)
- Leucine biosynthesis, 2-oxoisovalerate => 2-oxoisocaproate (M00432)
- dTDP-L-Rha biosynthesis, Glc-1P => dTDP-L-Rha (M00793)
- Zeaxanthin biosynthesis, lycopene => beta-carotene => zeaxanthin (M01045)
